Path2Models BMID000000141631: Thiamine metabolism
Organism: Rhizobium etli (strain CFN 42 / ATCC 51251)
11 reactions and 18 genes.
The model assigns no subsystems; reactions are grouped by the KEGG pathway of their KEGG reaction, so a group may be only a fragment of its pathway. Arrows are two-way because the pipeline did not curate directions.

- H2O + Thiamine <=> H(+) + 4-amino-5-hydroxymethyl-2-methylpyrimidine + 5-(2-hydroxyethyl)-4-methylthiazole in the intracellular. Thiamin hydrolase (EC 3.5.99.2), encoded by RHE_CH00249. KEGG R02133.
- 4-amino-5-hydroxymethyl-2-methylpyrimidine <=> 5-amino-1-(5-phosphonato-D-ribosyl)imidazol-3-ium in the intracellular. R03472, encoded by RHE_PB00082. KEGG R03472.
- H(+) + ADP + 4-amino-2-methyl-5-phosphonatomethylpyrimidine(2-) <=> ATP + 4-amino-5-hydroxymethyl-2-methylpyrimidine in the intracellular. ATP:4-amino-5-hydroxymethyl-2-methylpyrimidine 5-phosphotransferase (EC 2.7.1.49), encoded by RHE_PE00335 or MetaCyc_GJJ0_5052_MONOMER. KEGG R03471.
- H(+) + ADP + 4-methyl-5-(2-phosphonatooxyethyl)thiazole(2-) <=> ATP + 5-(2-hydroxyethyl)-4-methylthiazole in the intracellular. ATP:4-methyl-5-(2-hydroxyethyl)-thiazole 2-phosphotransferase (EC 2.7.1.50), encoded by RHE_PE00337 or MetaCyc_GJJ0_5054_MONOMER. KEGG R04448.
- 2-iminoacetate <=> glycine in the intracellular. glycine oxidase (EC 1.4.3.19), encoded by RHE_PB00081. KEGG R07463.
- L-cysteine zwitterion + [Enzyme]-cysteine <=> L-alanine zwitterion + [Enzyme]-S-sulfanylcysteine in the intracellular. L-cysteine:[ThiI] sulfurtransferase (EC 2.8.1.7), encoded by RHE_CH02249 or RHE_CH02254 or RHE_PD00222. KEGG R07460.
- 2-Methyl-4-amino-5-hydroxymethylpyrimidine diphosphate + ADP <=> ATP + 4-amino-2-methyl-5-phosphonatomethylpyrimidine(2-) in the intracellular. ATP:4-amino-2-methyl-5-phosphomethylpyrimidine phosphotransferase (EC 2.7.4.7), encoded by RHE_PE00335 or MetaCyc_GJJ0_5052_MONOMER. KEGG R04509.
- H(+) + 2-Methyl-4-amino-5-hydroxymethylpyrimidine diphosphate + 4-methyl-5-(2-phosphonatooxyethyl)thiazole(2-) <=> diphosphate(3-) + thiamine(1+) monophosphate(2-) in the intracellular. 2-methyl-4-amino-5-hydroxymethylpyrimidine-diphosphate:4-methyl-5-(2-phosphoethyl)-thiazole 2-methyl-4-aminopyridine-5-methenyltransferase (EC 2.5.1.3), encoded by RHE_CH03527 or RHE_PB00079 or RHE_PE00336 or MetaCyc_GJJ0_5053_MONOMER or MetaCyc_GJJ0_6078_MONOMER or MetaCyc_GJJ0_3542_MONOMER. KEGG R03223.
- ATP + thiamine(1+) monophosphate(2-) <=> ADP + Thiamine diphosphate in the intracellular. ATP:thiamin-phosphate phosphotransferase (EC 2.7.4.16), no gene assigned. KEGG R00617.
- H(+) + pyruvate + D-glyceraldehyde 3-phosphate <=> CO(2) + 1-deoxy-D-xylulose 5-phosphate(2-) in the intracellular. 1-Deoxy-D-xylulose-5-phosphate pyruvate-lyase (carboxylating) (EC 2.2.1.7), encoded by RHE_CH00913 or MetaCyc_GJJ0_922_MONOMER. KEGG R05636.
- 2-(2-carboxy-4-methylthiazol-5-yl)ethyl phosphate <=> (R,Z)- 2-(2-carboxy-4-methylthiazol-5(2H)-ylidene)ethyl phosphate in the intracellular. 2-(2-carboxy-4-methylthiazol-5-yl)ethyl phosphate isomerase (EC 5.3.99.10), no gene assigned. KEGG R09977.

Genes: RHE_CH00249, RHE_PB00081, RHE_CH02249, RHE_CH02254, RHE_PD00222, RHE_PB00082, RHE_PE00337, MetaCyc_GJJ0_5054_MONOMER, RHE_PE00335, MetaCyc_GJJ0_5052_MONOMER, RHE_CH03527, RHE_PB00079, RHE_PE00336, MetaCyc_GJJ0_5053_MONOMER, MetaCyc_GJJ0_6078_MONOMER, MetaCyc_GJJ0_3542_MONOMER, RHE_CH00913, MetaCyc_GJJ0_922_MONOMER